Carbon fixation pathways in prokaryotes - Calothrix sp. NIES-3974
KEGG pathway cals00720
Organism: Calothrix sp. NIES-3974 (Prokaryotes > Bacteria > Cyanobacteriota > Calothrix)
The steps and any description are KEGG's general ones. This genome's genes are matched to them by orthology.
Class: Metabolism > Energy metabolism

Carbon fixation is an important pathway for autotrophs living in various environments. Plants and cyanobacteria fix CO2 as organic compounds using solar energy mainly by the reductive pentose phosphate cycle (also called Calvin cycle, Calvin-Benson cycle, or Calvin-Benson-Bassham cycle). There are, at least, five additional carbon fixation pathways known to exist in autotrophic bacteria and archaea, which differ in reducing compounds, energy source, and oxygen sensitivity of enzymes. (i) The reductive citric acid cycle (Arnon-Buchanan cycle) is found in microaerophiles and anaerobes, such as green sulfur bacteria. In one complete turn of this cycle, four molecules of CO2 are fixed by the enzymes that are sensitive to oxygen, resulting in the production of one molecule of oxaloacetate, which is itself an intermediate of the cycle. (ii) The reductive acetyl-CoA pathway (Wood-Ljungdahl pathway) is found in strictly anaerobic bacteria and archaea (Proteobacteria, Planctomycetes, Spirochaetes, and Euryarchaeota), some of which are methane-forming. A bifunctional enzyme, carbon monoxide dehydrogenase/acetyl-CoA synthase, catalyzes the reactions from CO2 to CO and from CO2 to a methyl group, and then to generate acetyl-CoA. (iii) The 3-hydroxypropionate bicycle is found in some green non-sulphur bacteria of the family Chloroflexaceae. In one complete turn of this bicycle, three molecules of bicarbonate are converted into one molecule of pyruvate. In addition, this bicycle provides the secondary benefit of useful intermediates for biosynthesis: acetyl-CoA, glyoxylate, and succinyl-CoA. (iv) The hydroxypropionate-hydroxybutyrate cycle is found in aerobic Crenarchaeota, Acidianus, Metallosphaera, and Sulfolobales. Some of the intermediates and the carboxylation reactions are the same as in the 3-hydroxypropionate bicycle. One complete turn of this cycle generates two molecules of acetyl-CoA, one of which is reutilized in the the cycle and the other is removed for cell material biosynthesis. (v) The dicarboxylate-hydroxybutyrate cycle was named after its intermediates: succinate (a kind of dicarboxylate) and hydroxybutyrate. This cycle has been found only in Ignicoccus hospitals, a strictly anaerobic hyperthermophilic archaea. Recent genome study suggests that this cycle may exist in Desulfurococcales (to which Ignicoccus belongs) and Thermoproteales (a taxon close to the origin of archaea). The first half of the cycle, from acetyl-CoA to succinate-CoA, corresponds to the reductive citric acid cycle and the latter half of the cycle, from succinate-CoA to two molecules of acetyl-CoA, corresponds to the hydroxypropionate-hydroxybutyrate cycle.

Reductive citrate cycle (Arnon-Buchanan cycle) (module M00173, partly present)
Step 1: Acetyl-CoA => Pyruvate. 2 Reduced ferredoxin + Acetyl-CoA + CO2 + 2 H+ <=> 2 Oxidized ferredoxin + Pyruvate + CoA (R01196, EC 1.2.7.1). Catalysed by pyruvate-ferredoxin/flavodoxin oxidoreductase: NIES3974_41690. Alternatively: Pyruvate + CoA + Oxidized flavodoxin <=> Acetyl-CoA + CO2 + Reduced flavodoxin (R10866, EC 1.2.8.1). Catalysed by pyruvate-ferredoxin/flavodoxin oxidoreductase: NIES3974_41690.
Step 2: Pyruvate => Phosphoenolpyruvate. ATP + Pyruvate + H2O <=> AMP + Phosphoenolpyruvate + Orthophosphate (R00199, EC 2.7.9.2). Catalysed by pyruvate, water dikinase: NIES3974_41910, NIES3974_43370, NIES3974_09000.
Step 3: Phosphoenolpyruvate => Oxaloacetate. Orthophosphate + Oxaloacetate <=> H2O + Phosphoenolpyruvate + CO2 (R00345, EC 4.1.1.31). Catalysed by phosphoenolpyruvate carboxylase: NIES3974_11590.
Step 4: Oxaloacetate => (S)-Malate. (S)-Malate + NAD+ <=> Oxaloacetate + NADH + H+ (R00342, EC 1.1.1.37). Catalysed by malate dehydrogenase: NIES3974_21280.
Step 5: (S)-Malate <=> Fumarate. Reaction R01082. No gene is listed for this step.
Step 6: Fumarate <=> Succinate. Quinone + Succinate <=> Hydroquinone + Fumarate (R02164, EC 1.3.5.1). Catalysed by succinate dehydrogenase flavoprotein subunit: NIES3974_01330; succinate dehydrogenase iron-sulfur subunit: NIES3974_11930; succinate dehydrogenase cytochrome b subunit: NIES3974_26310.
Step 7: Succinate => Succinyl-CoA. ATP + Succinate + CoA <=> ADP + Orthophosphate + Succinyl-CoA (R00405, EC 6.2.1.5). Catalysed by succinyl-CoA synthetase alpha subunit: NIES3974_21640; succinyl-CoA synthetase beta subunit: NIES3974_21630.
Step 8: Succinyl-CoA => 2-Oxoglutarate. Reaction R01197. No gene is listed for this step.
Step 9: 2-Oxoglutarate => Isocitrate. Isocitrate + NADP+ <=> 2-Oxoglutarate + CO2 + NADPH + H+ (R00267, EC 1.1.1.42). Catalysed by isocitrate dehydrogenase: NIES3974_13990.
Step 10: Isocitrate => cis-Aconitate. Isocitrate <=> cis-Aconitate + H2O (R01900, EC 4.2.1.3). Catalysed by aconitate hydratase 2 / 2-methylisocitrate dehydratase: NIES3974_13290.
Step 11: cis-Aconitate => Citrate. Citrate <=> cis-Aconitate + H2O (R01325, EC 4.2.1.3). Catalysed by aconitate hydratase 2 / 2-methylisocitrate dehydratase: NIES3974_13290.
Step 12: Citrate => (3S)-Citryl-CoA. Reaction R01322. No gene is listed for this step.
Step 13: (3S)-Citryl-CoA => Oxaloacetate + Acetyl-CoA. Reaction R00354. No gene is listed for this step.

Further reactions
- Acetyl-CoA => Malonyl-CoA. ATP + Acetyl-CoA + HCO3- <=> ADP + Orthophosphate + Malonyl-CoA (R00742, EC 6.4.1.2). Catalysed by acetyl-CoA carboxylase, biotin carboxylase subunit: accC (NIES3974_11880); acetyl-CoA carboxylase carboxyl transferase subunit alpha: NIES3974_39190; acetyl-CoA carboxylase carboxyl transferase subunit beta: NIES3974_26550; acetyl-CoA carboxylase biotin carboxyl carrier protein: NIES3974_47330.
- 10-Formyltetrahydrofolate => 5,10-Methenyltetrahydrofolate. 5,10-Methenyltetrahydrofolate + H2O <=> 10-Formyltetrahydrofolate + H+ (R01655, EC 3.5.4.9). Catalysed by methylenetetrahydrofolate dehydrogenase (NADP+) / methenyltetrahydrofolate cyclohydrolase: NIES3974_15550.
- 5,10-Methenyltetrahydrofolate => 5,10-Methylenetetrahydrofolate. 5,10-Methylenetetrahydrofolate + NADP+ <=> 5,10-Methenyltetrahydrofolate + NADPH (R01220, EC 1.5.1.5). Catalysed by methylenetetrahydrofolate dehydrogenase (NADP+) / methenyltetrahydrofolate cyclohydrolase: NIES3974_15550.
- 5,10-Methylenetetrahydrofolate => 5-Methyltetrahydrofolate. 5-Methyltetrahydrofolate + NAD+ <=> 5,10-Methylenetetrahydrofolate + NADH + H+ (R07168, EC 1.5.1.54). Catalysed by methylenetetrahydrofolate reductase (NADH): NIES3974_02900.
- Acetyl phosphate <=> Acetate. ATP + Acetate <=> ADP + Acetyl phosphate (R00315, EC 2.7.2.1). Catalysed by acetate kinase: NIES3974_12230.
- Acetate => Acetyl-CoA. ATP + Acetate + CoA <=> AMP + Diphosphate + Acetyl-CoA (R00235, EC 6.2.1.1). Catalysed by acetyl-CoA synthetase: NIES3974_16440.
